One subsystem of AGORA2 Escherichia coli KTE40, a genome-scale metabolic model of Escherichia coli KTE40, version 2.01: 31 reactions and 36 genes.

1. acyl-CoA dehydrogenase (Isobutiryl-CoA), EC 1.3.8.1
   2 isobutyryl-CoA(4-) + O2 -> 2 2-Methylprop-2-enoyl-CoA + 2 H2O  (cytosol)
   Genes: WGA_RS13335

2. (2S)-alpha-Leucine 2,3-aminomutase
   L-leucine <-> (3R)-beta-Leucine  (cytosol)
   Genes: WGA_RS01510

3. dihydroxy-acid dehydratase (2,3-dihydroxy-3-methylbutanoate), EC 4.2.1.9
   (R)-2,3-Dihydroxy-3-methylbutanoate -> 3-methyl-2-oxobutanoate + H2O  (cytosol)
   Genes: 1169357.3.3850.peg

4. 3-methyl-2-oxobutanoate synthase, EC 2.3.3.13, 4.1.3.12
   3-Carboxy-3-hydroxy-4-methylpentanoate + CoA + H+ <-> 3-methyl-2-oxobutanoate + Acetyl-CoA + H2O  (cytosol)
   Genes: 1169357.3.4588.peg

5. Valine Transaminase, EC 2.6.1.42, 2.6.1.6
   2-Oxoglutarate + L-valine <-> 3-methyl-2-oxobutanoate + L-glutamate  (cytosol)
   Genes: 1169357.3.3849_18.peg

6. Valine-pyruvate aminotransferase, reversible, EC 2.6.1.66
   Pyruvate + L-valine <-> 3-methyl-2-oxobutanoate + L-alanine  (cytosol)
   Genes: 1169357.3.3671.peg

7. Isoleucine Transaminase, EC 2.6.1.42
   2-Oxoglutarate + L-isoleucine <-> 3-methyl-2-oxopentanoate + L-glutamate  (cytosol)
   Genes: 1169357.3.3849_18.peg

8. 2-oxoisovalerate dehydrogenase (acylating; 3-methyl-2-oxopentanoate), EC 1.2.1.25
   3-methyl-2-oxopentanoate + CoA + NAD+ -> 2-methylbutanoyl-CoA(4-) + CO2 + NADH  (cytosol)

9. (S)-2-methylbutanoyl-CoA:oxygen 2,3-oxidoreductase, EC 1.3.8.1
   2 2-methylbutanoyl-CoA(4-) + O2 -> 2 2-methylcrotonoyl-CoA(4-) + 2 H2O  (cytosol)
   Genes: WGA_RS13335

10. Leucine Transaminase, EC 2.6.1.42, 2.6.1.6, 2.6.1.67
   2-Oxoglutarate + L-leucine <-> 4-methyl-2-oxopentanoate + L-glutamate  (cytosol)
   Genes: 1169357.3.3849_18.peg

11. 2-oxoisovalerate dehydrogenase (acylating; 4-methyl-2-oxopentaoate), EC 1.2.1.25
   4-methyl-2-oxopentanoate + CoA + NAD+ <-> CO2 + Isovaleryl-CoA + NADH  (cytosol)

12. 3 hydroxyisobutyrate dehydrogenase, EC 1.1.1.31
   3-hydroxy-2-methylpropanoate + NAD+ -> 2-methyl-3-oxopropanoate + H+ + NADH  (cytosol)
   Genes: WGA_RS01130 or WGA_RS17160

13. (2R,3S)-3-methylmalate:NAD+ oxidoreductase
   D-erythro-3-Methylmalate + NAD+ -> 2-Oxobutanoate + CO2 + NADH  (cytosol)
   Genes: 1169357.3.4587.peg

14. (S)-2-Aceto-2-hydroxybutanoate pyruvate-lyase (carboxylating), EC 2.2.1.6
   2-Oxobutanoate + Hydroxy ethyl Thiamin diphosphate <-> (S)-2-Aceto-2-hydroxybutanoate + Thiamine diphosphate  (cytosol)
   Genes: 1169357.3.3775_7.peg or 1169357.3.3776_6.peg or 1169357.3.3847_6.peg or 1169357.3.3848_7.peg or 1169357.3.4590_6.peg or 1169357.3.4591_7.peg

15. (S)-2-Aceto-2-hydroxybutanoate isomerase, EC 1.1.1.86, 5.4.99.3
   (S)-2-Aceto-2-hydroxybutanoate <-> (R)-3-Hydroxy-3-methyl-2-oxopentanoate  (cytosol)
   Genes: (WGA_RS17500 or WP_000024939.1) or (WP_000024939.1 or WGA_RS17500)

16. (R)-2,3-Dihydroxy-3-methylpentanoate:NADP+ oxidoreductase, EC 1.1.1.86
   (R)-2,3-Dihydroxy-3-methylpentanoate + NADP+ <-> (R)-3-Hydroxy-3-methyl-2-oxopentanoate + H+ + NADPH  (cytosol)
   Genes: (WGA_RS17500 or WP_000024939.1) or (WP_000024939.1 or WGA_RS17500)

17. ketol-acid reductoisomerase (2-Acetolactate), EC 1.1.1.86
   (S)-2-Aceto-2-hydroxybutanoate + H+ + NADPH <-> (R)-2,3-Dihydroxy-3-methylpentanoate + NADP+  (cytosol)
   Genes: 1169357.3.3853.peg

18. Dihydroxy-acid dehydratase (2,3-dihydroxy-3-methylpentanoate), EC 4.2.1.9
   (R)-2,3-Dihydroxy-3-methylpentanoate -> 3-methyl-2-oxopentanoate + H2O  (cytosol)
   Genes: 1169357.3.3850.peg

19. pyruvatethiamin diphosphate acetaldehydetransferase, EC 2.2.1.6
   H+ + Pyruvate + Thiamine diphosphate -> CO2 + Hydroxy ethyl Thiamin diphosphate  (cytosol)
   Genes: ((WGA_RS17530 or WGA_RS17890 or WGA_RS14010) and (WGA_RS17525 or WP_001300383.1 or WGA_RS14005 or WGA_RS17895)) or (WGA_RS13840 or WP_000003820.1)

20. 2-Acetolactate pyruvate-lyase (carboxylating), EC 2.2.1.6
   (S)-2-Acetolactate + Thiamine diphosphate <-> Hydroxy ethyl Thiamin diphosphate + Pyruvate  (cytosol)
   Genes: 1169357.3.3775_7.peg or 1169357.3.3776_6.peg or 1169357.3.3847_6.peg or 1169357.3.3848_7.peg or 1169357.3.4590_6.peg or 1169357.3.4591_7.peg

21. Lipoamide synthase, EC 1.2.4.1
   S-Acetyldihydrolipoamide + Thiamine diphosphate -> Hydroxy ethyl Thiamin diphosphate + lipoamide  (cytosol)
   Genes: WGA_RS13840 or WP_000003820.1

22. 3-isopropylmalate dehydrogenase (EC 1.1.1.85)
   3-Carboxy-2-hydroxy-4-methylpentanoate + NAD+ <-> 3-Carboxy-4-methyl-2-oxopentanoate + H+ + NADH  (cytosol)
   Genes: 1169357.3.4587.peg

23. 2-Oxo-4-methyl-3-carboxypentanoate decarboxylation, EC 1.1.1.85
   3-Carboxy-4-methyl-2-oxopentanoate + H+ -> 4-methyl-2-oxopentanoate + CO2  (cytosol)

24. 3-isopropylmalate dehydratase, EC 4.2.1.33
   3-Carboxy-2-hydroxy-4-methylpentanoate <-> 2-Isopropylmaleate + H2O  (cytosol)
   Genes: 1169357.3.4585_16.peg or 1169357.3.4586_15.peg

25. 2-isopropylmalate hydratase, EC 4.2.1.33
   2-Isopropylmaleate + H2O <-> 3-Carboxy-3-hydroxy-4-methylpentanoate  (cytosol)
   Genes: 1169357.3.4585_16.peg or 1169357.3.4586_15.peg

26. ketol-acid reductoisomerase (2,3-dihydroxy-3-methylbutanoate), EC 1.1.1.86
   (R)-2,3-Dihydroxy-3-methylbutanoate + NADP+ <-> (S)-2-Acetolactate + H+ + NADPH  (cytosol)
   Genes: 1169357.3.3853.peg

27. (S)-2-Acetolactate isomerase, EC 5.4.99.3, 1.1.1.86
   (S)-2-Acetolactate <-> 2-Oxo-3-hydroxyisovalerate  (cytosol)
   Genes: 1169357.3.3853.peg

28. ketol-acid reductoisomerase (2,3-dihydroxy-3-methylbutanoate), EC 1.1.1.86
   (R)-2,3-Dihydroxy-3-methylbutanoate + NADP+ <-> 2-Oxo-3-hydroxyisovalerate + H+ + NADPH  (cytosol)
   Genes: 1169357.3.3853.peg

29. 2-Methylacetyl-CoA thiolase, EC 2.3.1.16
   2-methylacetoacetyl-CoA(4-) + CoA -> Acetyl-CoA + Propanoyl-CoA  (cytosol)
   Genes: WP_000438732.1 or WGA_RS01125 or WP_000531952.1 or WGA_RS01720 or WGA_RS17165

30. Methylmalonyl Coenzyme A Decarboxylase, EC 4.1.1.9
   H+ + (S)-methylmalonyl-CoA(5-) -> CO2 + Propanoyl-CoA  (cytosol)
   Genes: WP_000122080.1 or WGA_RS21680

31. (2R,3S)-2-methylmalyl-CoA hydro-lyase (2-methylfumaryl-CoA-forming)
   L-erythro-3-Methylmalyl-CoA <-> H2O + H+ + Mesaconyl-CoA  (cytosol)
   Genes: WGA_RS01130 or WGA_RS17160

Genes: WGA_RS17500, WP_000024939.1, 1169357.3.4588.peg, 1169357.3.3775_7.peg, 1169357.3.3776_6.peg, 1169357.3.3847_6.peg, 1169357.3.3848_7.peg, 1169357.3.4590_6.peg, 1169357.3.4591_7.peg, WGA_RS17530, WGA_RS17890, WGA_RS14010, WGA_RS17525, WP_001300383.1, WGA_RS14005, WGA_RS17895, WGA_RS13840, WP_000003820.1, WGA_RS13335, 1169357.3.3853.peg, WGA_RS01510, 1169357.3.3850.peg, WGA_RS01130, WGA_RS17160, 1169357.3.3849_18.peg, 1169357.3.4587.peg, 1169357.3.4585_16.peg, 1169357.3.4586_15.peg, WP_000438732.1, WGA_RS01125, WP_000531952.1, WGA_RS01720, WGA_RS17165, WP_000122080.1, WGA_RS21680, 1169357.3.3671.peg

Subsystem: Valine, leucine, and isoleucine metabolism